bin14.mdl (vicru93/Community-scale-metabolic-modelling-in-AD): Thiamine metabolism
Organism: an organism or community that the file does not name
3 reactions and 10 genes.
The model file names no subsystems; reactions are grouped by the subsystem or pathway that their identifiers have in BiGG, VMH, KEGG or MetaCyc, so a group may be only a fragment of its pathway.

- ATP + Thiamin -> AMP + TPP + H+ in the cytosol. ATP:thiamine diphosphotransferase (EC 2.7.6.2), encoded by bin14.fa_assembly.RAST.CDS.1833_mRNA and bin14.fa_assembly.RAST.CDS.1833.
- Pyruvate + H+ + Glyceraldehyde3-phosphate -> CO2 + 1-deoxy-D-xylulose5-phosphate in the cytosol. 1-Deoxy-D-xylulose-5-phosphate pyruvate-lyase (carboxylating) (EC 2.2.1.7), encoded by bin14.fa_assembly.RAST.CDS.2009 and bin14.fa_assembly.RAST.CDS.1113_mRNA and bin14.fa_assembly.RAST.CDS.1113 and bin14.fa_assembly.RAST.CDS.1540_mRNA and bin14.fa_assembly.RAST.CDS.2009_mRNA and bin14.fa_assembly.RAST.CDS.1540.
- ATP + H+ + Thiamine phosphate -> ADP + TPP in the cytosol. ATP:thiamin-phosphate phosphotransferase (EC 2.7.4.16), encoded by bin14.fa_assembly.RAST.CDS.108_mRNA and bin14.fa_assembly.RAST.CDS.108.